A KEGG organism pathway
Organism: Rhodococcus sp. 11-3 (Prokaryotes > Bacteria > Actinomycetota > Rhodococcus)
Derived from the reference map by orthology, which does not show that the pathway is active here.
Only part of this genome's gene assignments is listed here.

Reactions:
- D-Fructose 6-phosphate <=> D-Mannose 6-phosphate. D-Mannose 6-phosphate <=> D-Fructose 6-phosphate (R00772, EC 5.3.1.8). Catalysed by mannose-6-phosphate isomerase: manA (KZJ41_18295), manA (KZJ41_22090).
- GDP-mannose => GDP-4-dehydro-6-deoxy-D-mannose. GDP-mannose <=> GDP-4-dehydro-6-deoxy-D-mannose + H2O (R00888, EC 4.2.1.47). Catalysed by GDPmannose 4,6-dehydratase: gmd (KZJ41_07955).
- D-Fructose 6-phosphate => D-Fructose 1,6-bisphosphate. ATP + D-Fructose 6-phosphate <=> ADP + D-Fructose 1,6-bisphosphate (R00756, EC 2.7.1.11). Catalysed by ATP-dependent phosphofructokinase / diphosphate-dependent phosphofructokinase: KZJ41_17495.
- D-Fructose 1,6-bisphosphate => D-Fructose 6-phosphate. D-Fructose 1,6-bisphosphate + H2O <=> D-Fructose 6-phosphate + Orthophosphate (R00762, EC 3.1.3.11). Catalysed by fructose-1,6-bisphosphatase II: glpX (KZJ41_08385).
- D-Fructose 6-phosphate <=> D-Fructose 1,6-bisphosphate. Diphosphate + D-Fructose 6-phosphate <=> Orthophosphate + D-Fructose 1,6-bisphosphate (R00764, EC 2.7.1.90). Catalysed by ATP-dependent phosphofructokinase / diphosphate-dependent phosphofructokinase: KZJ41_17495.
- D-Fructose 1,6-bisphosphate <=> D-Glyceraldehyde 3-phosphate. D-Fructose 1,6-bisphosphate <=> Glycerone phosphate + D-Glyceraldehyde 3-phosphate (R01068, EC 4.1.2.13). Catalysed by fructose-bisphosphate aldolase, class II: fbaA (KZJ41_21630).
- D-Glyceraldehyde 3-phosphate <=> Glycerone phosphate (R01015, EC 5.3.1.1). Catalysed by triosephosphate isomerase (TIM): tpiA (KZJ41_14275).
- D-Fructose 1-phosphate <=> Glycerone phosphate + D-Glyceraldehyde (R02568, EC 4.1.2.13). Catalysed by fructose-bisphosphate aldolase, class II: fbaA.
- D-Fructose => D-Fructose 1-phosphate. Protein N(pi)-phospho-L-histidine + D-Fructose <=> Protein histidine + D-Fructose 1-phosphate (R03232, EC 2.7.1.202). Catalysed by fructose PTS system EIIBC or EIIC component: KZJ41_13135.
- D-Allose 6-phosphate <=> D-Allulose 6-phosphate (R09030, EC 5.3.1.6). Catalysed by ribose 5-phosphate isomerase B: KZJ41_11975.

This pathway is Fructose and mannose metabolism - Rhodococcus sp. 11-3.
KEGG pathway rhou00051
Class: Metabolism > Carbohydrate metabolism

Modules complete in this genome:
- GDP-Man biosynthesis, Fru-6P => GDP-Man (M01000)
